One subsystem of SRR9206125.asm1 (Gibbons-Lab/2021_microbiome_course_data), a genome-scale metabolic model of an organism or community that the file does not name: 8 reactions and 10 genes.
The model file names no subsystems; reactions are grouped by the subsystem or pathway that their identifiers have in BiGG, VMH, KEGG or MetaCyc, so a group may be only a fragment of its pathway.

1. Glutaminase, EC 1.4.1.13, 1.4.7.1, 3.5.1.2, 3.5.1.38, 4.3.3.6, 6.3.4.2, 6.3.5.2, 6.3.5.4, 6.3.5.5
   L-Glutamine + H2O => L-Glutamate + Ammonium  (cytosol)
   Genes: k141_0_179 or k141_0_180 or k141_14_116 or k141_43_44 or k141_62_78

2. Glutamate Decarboxylase, EC 4.1.1.15
   L-Glutamate + H+ => 4-Aminobutanoate + CO2  (cytosol)
   Genes: k141_14_154

3. Glutamate dehydrogenase  NAD, EC 1.4.1.2, 1.4.1.3, 1.4.1.4
   L-Glutamate + H2O + Nicotinamide adenine dinucleotide <=> 2-Oxoglutarate + H+ + Nicotinamide adenine dinucleotide - reduced + Ammonium  (cytosol)
   Genes: k141_28_1

4. Glutamate dehydrogenase (NADP), EC 1.4.1.13, 1.4.1.3, 1.4.1.4
   L-Glutamate + H2O + Nicotinamide adenine dinucleotide phosphate <=> 2-Oxoglutarate + H+ + Nicotinamide adenine dinucleotide phosphate - reduced + Ammonium  (cytosol)
   Genes: k141_0_11 or k141_28_1 or k141_43_44

5. Glutamate synthase  NADH2, EC 1.4.1.14
   2-Oxoglutarate + L-Glutamine + H+ + Nicotinamide adenine dinucleotide - reduced => 2 L-Glutamate + Nicotinamide adenine dinucleotide  (cytosol)
   Genes: k141_0_66 or k141_43_44

6. Glutamate synthase (NADPH), EC 1.4.1.13
   2-Oxoglutarate + L-Glutamine + H+ + Nicotinamide adenine dinucleotide phosphate - reduced => 2 L-Glutamate + Nicotinamide adenine dinucleotide phosphate  (cytosol)
   Genes: k141_0_66 or k141_43_44

7. Glutaminase, EC 1.4.1.13, 1.4.7.1, 3.5.1.2, 3.5.1.38, 4.3.3.6, 6.3.4.2, 6.3.5.2, 6.3.5.4, 6.3.5.5
   L-Glutamine + H2O => L-Glutamate + Ammonium  (periplasm)
   Genes: k141_41_76

8. UDP N acetylglucosamine diphosphorylase, EC 2.7.7.23
   N-Acetyl-D-glucosamine 1-phosphate + H+ + UTP <=> Diphosphate + UDP-N-acetyl-D-galactosamine  (cytosol)

Subsystem: Glutamate metabolism